# Cardiolipin Biosynthesis CL(14:1(9Z)/16:1(9Z)/18:1(9Z)/20:0) (PW011242)

Organism: Saccharomyces cerevisiae S288C
Source: YMDB

## Proteins
Probable 1-acyl-sn-glycerol-3-phosphate acyltransferase (SLC1, YDL052C, P33333); Glycerol-3-phosphate O-acyltransferase 1 (GPT1, YBL011W, P32784); Glycerol-3-phosphate O-acyltransferase 2 (GPT2, YKR067W, P36148); Lysophospholipid acyltransferase (ALE1, YOR175C, Q08548); CDP-diacylglycerol--glycerol-3-phosphate 3-phosphatidyltransferase (PGS1, YCL004W, P25578); Phosphatidate cytidylyltransferase (CDS1, YBR029C, P38221); Cardiolipin synthase (CRD1, YDL142C, Q07560); Lipase 5 (TGL5, YOR081C, Q12043); Lipase 4 (TGL4, YKR089C, P36165); Phosphatidylglycerophosphatase GEP4, mitochondrial (GEP4, YHR100C, P38812); Taz1p (N1NWI7); Cld1p (N1P9W4); Mitochondrial distribution and morphology protein 35 (MDM35, YKL053C-A, O60200); Mitochondrial distribution and morphology protein 10 (MDM10, YAL010C, P18409); Maintenance of mitochondrial morphology protein 1 (MMM1, YLL006W, P41800); Mitochondrial distribution and morphology protein 34 (MDM34, YGL219C, P53083); Phosphatidate cytidylyltransferase, mitochondrial (TAM41, YGR046W, P53230); Protein UPS1, mitochondrial (UPS1, YLR193C, Q05776); Lysophosphatidic acid:oleoyl-CoA acyltransferase 1 (LOA1, YPR139C, Q06508); Mitochondrial distribution and morphology protein 12 (MDM12, YOL009C, Q92328)

## Metabolites
Coenzyme A; Glycerol 3-phosphate; Pyrophosphate; LPA(16:0/0:0); Cytidine triphosphate; Palmityl-CoA; Dihydroxyacetone phosphate; Cytidine monophosphate; NADPH; NADP; hexadec-2-enoyl-CoA; palmitoyl-CoA; hydron; water; phosphate; PA(16:0/16:1(9Z)); CL(14:1(9Z)/16:1(9Z)/18:1(9Z)/20:0); 1-MLCL(0:0/16:0/16:0/16:0); 2-MLCL(16:0/16:0/16:0/0:0); CDP-DG(14:1(9Z)/16:1(9Z)); CDP-DG(18:1(9Z)/20:0); PA(14:1(9Z)/16:1(9Z)); PGP(14:1(9Z)/16:1(9Z)); PG(14:1(9Z)/16:1(9Z)); Glycerone phosphate

## Reactions of these enzymes among the pathway's metabolites
1. PA(14:1(9Z)/16:1(9Z)) + Hydrogen Ion + Cytidine triphosphate => Pyrophosphate + CDP-DG(14:1(9Z)/16:1(9Z)); enzyme: Phosphatidate cytidylyltransferase (CDS1), Phosphatidate cytidylyltransferase, mitochondrial (TAM41)
2. CDP-DG(14:1(9Z)/16:1(9Z)) + Glycerol 3-phosphate => PGP(14:1(9Z)/16:1(9Z)) + Hydrogen Ion + Cytidine monophosphate; enzyme: CDP-diacylglycerol--glycerol-3-phosphate 3-phosphatidyltransferase (PGS1)
3. PGP(14:1(9Z)/16:1(9Z)) + Water => Phosphate + PG(14:1(9Z)/16:1(9Z)); enzyme: Phosphatidylglycerophosphatase GEP4, mitochondrial (GEP4)
4. PG(14:1(9Z)/16:1(9Z)) + CDP-DG(18:1(9Z)/20:0) => Cytidine monophosphate + Hydrogen Ion + CL(14:1(9Z)/16:1(9Z)/18:1(9Z)/20:0); enzyme: Cardiolipin synthase (CRD1)
5. CL(14:1(9Z)/16:1(9Z)/18:1(9Z)/20:0) => 1-MLCL(0:0/16:0/16:0/16:0); enzyme: Cld1p (N1P9W4)
6. 2-MLCL(16:0/16:0/16:0/0:0) => CL(14:1(9Z)/16:1(9Z)/18:1(9Z)/20:0); enzyme: Taz1p (N1NWI7)